NO3 transport in an organism or community that the file does not name
Subsystem of GCF_964251365.1 (pascalaldo/bigg_models_data), a genome-scale metabolic model of an organism or community that the file does not name. It holds 1 reaction.
The model file names no subsystems; reactions are grouped by the subsystem or pathway that their identifiers have in BiGG, VMH, KEGG or MetaCyc, so a group may be only a fragment of its pathway.

Boundary reactions, extracellular space, both ways: Nitrate.